Reactions with no subsystem in Enterococcus faecalis D173
Subsystem of AGORA2 Enterococcus faecalis D173, a genome-scale metabolic model of Enterococcus faecalis D173, version 2.01. It holds 11 reactions and 10 genes.

1. ATP synthase (four protons for one ATP), EC 3.6.3.14
   ADP [cytosol] + 4 H+ [extracellular space] + phosphate [cytosol] → ATP [cytosol] + H2O [cytosol] + 3 H+ [cytosol]
   Genes: WOS_RS14380 and WOS_RS14385 and unknown gene and WOS_RS14400 and unknown gene and WOS_RS14390 and unknown gene and WOS_RS14395 and unknown gene
   MetaNetX MNXR81785

2. cytochrome oxidase bd (ubiquinol-8: 2 protons), EC 1.10.3.14
   2 H+ [cytosol] + 0.5 O2 [cytosol] + Ubiquinol-8 [cytosol] → H2O [cytosol] + 2 H+ [extracellular space] + Ubiquinone-8 [cytosol]
   Genes: 1169310.3.1826_19.peg or 1169310.3.1827_17.peg
   MetaNetX MNXR55178

3. frdo, EC 1.18.1.2
   Reduced ferredoxin + NADP+ → Oxidized ferredoxin + H+ + NADPH  (cytosol)

4. hydrogenase (ubiquinone-8: 2 protons), EC 1.12.99.6
   Hydrogen [cytosol] + 2 H+ [cytosol] + Ubiquinone-8 [cytosol] → 2 H+ [extracellular space] + Ubiquinol-8 [cytosol]
   Genes: unknown genes and WOS_RS12755 and unknown gene
   MetaNetX MNXR69266

5. NADH dehydrogenase (ubiquinone-8 ), EC 1.6.5.3
   H+ + NADH + Ubiquinone-8 → NAD+ + Ubiquinol-8  (cytosol)
   Genes: WOS_RS12725 or WOS_RS05580
   MetaNetX MNXR83430

6. cytochrome oxidase bd (menaquinol-8: 2 protons), EC 1.10.3.12
   2 H+ [cytosol] + Menaquinol 8 [cytosol] + 0.5 O2 [cytosol] → H2O [cytosol] + 2 H+ [extracellular space] + Menaquinone 8 [cytosol]
   Genes: 1169310.3.1826_19.peg or 1169310.3.1827_17.peg
   MetaNetX MNXR68616

7. NADH dehydrogenase (menaquinone-8 & 0 protons), EC 1.6.5.3
   H+ + Menaquinone 8 + NADH → Menaquinol 8 + NAD+  (cytosol)
   Genes: WOS_RS05580 or WOS_RS12725
   MetaNetX MNXR83428

8. Trimethylamine N-oxide reductase (menaquinol 8), EC 1.6.6.9
   H+ + Menaquinol 8 + Trimethylamine N-oxide → H2O + Menaquinone 8 + trimethylamine  (cytosol)
   MetaNetX MNXR26708

9. bio1
   0.0079397 10-Formyltetrahydrofolate + 0.0079397 2-Demethylmenaquinone 8 + 0.0079397 5-Methyltetrahydrofolate + 0.0079397 acyl carrier protein + 0.0018061 Peptidoglycan polymer (n subunits) + 0.0079397 Adenosylcobalamin + 0.0018061 Anteisoheptadecanoyllipoteichoic acid (n=24), linked, unsubstituted + 0.0018061 Anteisoheptadecanoyllipoteichoic acid (n=24), linked, N-acetyl-D-glucosamine + 0.0018061 Anteisoheptadecanoyllipoteichoic acid (n=24), linked, D-alanine substituted + 0.0018061 Anteisoheptadecanoyllipoteichoic acid (n=24), linked, glucose substituted + 0.26756 L-alanine + 0.0079397 S-Adenosyl-L-methionine + 0.1934 L-arginine + 0.14833 L-asparagine + 0.14833 L-aspartate + 41.2914 ATP + 0.0079397 calcium(2+) + 0.0079397 Chloride + 0.0085871 cardiolipin (tetraoctadecanoyl, n-C18:0) + 0.0085871 cardiolipin (14-methyl-hexadecanoyl, anteiso-C17) + 0.0085871 cardiolipin (15-methyl-hexadecanoyl, iso-C17) + 0.0079397 CoA + 0.0079397 Co2+ + 0.026124 CTP + 0.0079397 Cu2+ + 0.056954 L-cysteine + 0.016691 dATP + 0.010186 dCTP + 0.010186 dGTP + DNA replication + 0.016691 dTTP + 0.0079397 FAD + 0.0079397 Fe2+ + 0.0079397 Fe3+ + 0.261 L-glutamine + 0.261 L-glutamate + 0.40933 Glycine + 0.0018061 glycerol teichoic acid (n=45), linked, unsubstituted + 0.0018061 glycerol teichoic acid (n=45), linked, D-ala substituted + 0.0018061 glycerol teichoic acid (n=45), linked, glucose substituted + 0.0079397 Reduced glutathione + 0.042403 GTP + 41.257 H+ + 0.081948 L-histidine + 0.0018061 Isoheptadecanoyllipoteichoic acid (n=24), linked, unsubstituted + 0.0018061 Isoheptadecanoyllipoteichoic acid (n=24), linked, N-acetyl-D-glucosamine + 0.0018061 Isoheptadecanoyllipoteichoic acid (n=24), linked, D-alanine substituted + 0.0018061 Isoheptadecanoyllipoteichoic acid (n=24), linked, glucose substituted + 0.27043 L-isoleucine + 0.0079397 potassium + 0.34746 L-leucine + 0.3237 L-lysine + 0.1135 L-methionine + 0.0079397 magnesium + 0.0079397 Mn2+ + 0.0079397 Menaquinone 8 + 0.0079397 NAD+ + 0.0079397 NADP+ + 0.0085871 phosphatidylethanolamine (dioctadecanoyl, n-C18:0) + 0.0085871 Phosphatidylethanolamine (14-methyl-hexadecanoyl, anteiso-C17) + 0.0085871 Phosphatidylethanolamine (15-methyl-hexadecanoyl, iso-C17) + 0.0085871 Phosphatidylglycerol (dioctadecanoyl, n-C18:0) + 0.0085871 Phosphatidylglycerol (14-methyl-hexadecanoyl, anteiso-C17) + 0.0085871 Phosphatidylglycerol (15-methyl-hexadecanoyl, iso-C17) + 0.17619 L-phenylalanine + 0.0079397 Protoheme + 0.16103 L-proline + Protein biosynthesis + 0.0079397 Putrescine + 0.0079397 Pyridoxal 5-phosphate + 0.0079397 Ubiquinone-8 + 0.0079397 Riboflavin + RNA transcription + 0.21675 L-serine + 0.0079397 Siroheme + 0.0079397 sulfate + 0.0079397 Spermidine + 0.0018061 Stearoyllipoteichoic acid (n=24), linked, unsubstituted + 0.0018061 Stearoyllipoteichoic acid (n=24), linked, N-acetyl-D-glucosamine + 0.0018061 Stearoyllipoteichoic acid (n=24), linked, D-alanine substituted + 0.0018061 Stearoyllipoteichoic acid (n=24), linked, glucose substituted + 0.0018061 minor teichoic acid (acetylgalactosamine glucose phosphate, n=30) + 0.0079397 5,6,7,8-Tetrahydrofolate + 0.0079397 Thiamine diphosphate + 0.18684 L-threonine + 0.054496 L-tryptophan + 0.11104 L-tyrosine + 0.0018061 Undecaprenyl diphosphate + 0.028225 UTP + 0.30772 L-valine + 0.0079397 Zinc → 0.0072242 Peptidoglycan polymer (n-1 subunits) + 41.257 ADP + 0.0079397 apoprotein + Produced biomass + 0.0079397 Cobinamide + 0.0079397 5,6-Dimethylbenzimidazole + 45.354 H2O + 41.2491 phosphate + 0.1849 Diphosphate  (cytosol)

10. NADH dehydrogenase (demethylmenaquinone-8 & 0 protons), EC 1.6.5.3
   2-Demethylmenaquinone 8 + H+ + NADH → 2-Demethylmenaquinol 8 + NAD+  (cytosol)
   Genes: WOS_RS05580 or WOS_RS12725
   MetaNetX MNXR26765

11. Trimethylamine N-oxide reductase (demethylmenaquinol 8), EC 1.6.6.9
   2-Demethylmenaquinol 8 + H+ + Trimethylamine N-oxide → 2-Demethylmenaquinone 8 + H2O + trimethylamine  (cytosol)
   MetaNetX MNXR26771